Cardiolipin Biosynthesis CL(15:0/i-15:0/i-21:0/23:0) (SMP0663606)

Organism: Rattus norvegicus
Category: Metabolite Pathway / Metabolic
Propagated by homology from SMP0223093

Description:
Cardiolipin (CL) is an important component of the inner mitochondrial membrane where it constitutes about 20% of the total lipid composition. It is essential for the optimal function of numerous enzymes that are involved in mitochondrial energy metabolism (Wikipedia). Cardiolipin biosynthesis occurs mainly in the mitochondria, but there also exists an alternative synthesis route for CDP-diacylglycerol that takes place in the endoplasmic reticulum. This second route may supplement this pathway. All membrane-localized enzymes are coloured dark green in the image. First, dihydroxyacetone phosphate (or glycerone phosphate) from glycolysis is used by the cytosolic enzyme glycerol-3-phosphate dehydrogenase [NAD(+)] to synthesize sn-glycerol 3-phosphate. Second, the mitochondrial outer membrane enzyme glycerol-3-phosphate acyltransferase esterifies an acyl-group to the sn-1 position of sn-glycerol 3-phosphate to form 1-acyl-sn-glycerol 3-phosphate (lysophosphatidic acid or LPA). Third, the enzyme 1-acyl-sn-glycerol-3-phosphate acyltransferase converts LPA into phosphatidic acid (PA or 1,2-diacyl-sn-glycerol 3-phosphate) by esterifying an acyl-group to the sn-2 position of the glycerol backbone. PA is then transferred to the inner mitochondrial membrane to continue cardiolipin synthesis. Fourth, magnesium-dependent phosphatidate cytidylyltransferase catalyzes the conversion of PA into CDP-diacylglycerol. Fifth, CDP-diacylglycerol--glycerol-3-phosphate 3-phosphatidyltransferase synthesizes phosphatidylglycerophosphate (PGP). Sixth, phosphatidylglycerophosphatase and protein-tyrosine phosphatase dephosphorylates PGP to form phosphatidylglycerol (PG). Last, cardiolipin synthase catalyzes the synthesis of cardiolipin by transferring a phosphatidyl group from a second CDP-diacylglycerol to PG. It requires a divalent metal cation cofactor.

References:
PMID 15057822, PMID 22673903, PMID 15489334, PMID 15632090